Cardiolipin Biosynthesis CL(12:0/14:0/18:0/28:0) (PW006267)

Organism: Saccharomyces cerevisiae S288C
Source: YMDB

Reactions of these enzymes among the pathway's metabolites
1. PA(12:0/14:0) + Hydrogen Ion + Cytidine triphosphate => Pyrophosphate + CDP-DG(12:0/14:0); enzyme: Phosphatidate cytidylyltransferase (CDS1), Phosphatidate cytidylyltransferase, mitochondrial (TAM41)
2. CDP-DG(12:0/14:0) + Glycerol 3-phosphate => PGP(16:0/16:0) + Hydrogen Ion + Cytidine monophosphate; enzyme: CDP-diacylglycerol--glycerol-3-phosphate 3-phosphatidyltransferase (PGS1)
3. PGP(16:0/16:0) + water => phosphate + PG(16:0/16:0); enzyme: Phosphatidylglycerophosphatase GEP4, mitochondrial (GEP4)
4. PG(16:0/16:0) + CDP-DG(18:0/28:0) => Cytidine monophosphate + Hydrogen Ion + CL(12:0/14:0/18:0/28:0); enzyme: Cardiolipin synthase (CRD1)
5. CL(12:0/14:0/18:0/28:0) => 1-MLCL(0:0/12:0/14:0/18:0); enzyme: Cld1p (N1P9W4)
6. 2-MLCL(12:0/14:0/18:0/0:0) => CL(12:0/14:0/18:0/28:0); enzyme: Taz1p (N1NWI7)

Proteins
Probable 1-acyl-sn-glycerol-3-phosphate acyltransferase (SLC1, YDL052C, P33333); Glycerol-3-phosphate O-acyltransferase 1 (GPT1, YBL011W, P32784); Glycerol-3-phosphate O-acyltransferase 2 (GPT2, YKR067W, P36148); Lysophospholipid acyltransferase (ALE1, YOR175C, Q08548); CDP-diacylglycerol--glycerol-3-phosphate 3-phosphatidyltransferase (PGS1, YCL004W, P25578); Phosphatidate cytidylyltransferase (CDS1, YBR029C, P38221); Cardiolipin synthase (CRD1, YDL142C, Q07560); Lipase 5 (TGL5, YOR081C, Q12043); Lipase 4 (TGL4, YKR089C, P36165); Phosphatidylglycerophosphatase GEP4, mitochondrial (GEP4, YHR100C, P38812); Taz1p (N1NWI7); Cld1p (N1P9W4); Mitochondrial distribution and morphology protein 35 (MDM35, YKL053C-A, O60200); Mitochondrial distribution and morphology protein 10 (MDM10, YAL010C, P18409); Maintenance of mitochondrial morphology protein 1 (MMM1, YLL006W, P41800); Mitochondrial distribution and morphology protein 34 (MDM34, YGL219C, P53083); Phosphatidate cytidylyltransferase, mitochondrial (TAM41, YGR046W, P53230); Protein UPS1, mitochondrial (UPS1, YLR193C, Q05776); Lysophosphatidic acid:oleoyl-CoA acyltransferase 1 (LOA1, YPR139C, Q06508); Mitochondrial distribution and morphology protein 12 (MDM12, YOL009C, Q92328)

Metabolites
Coenzyme A; Glycerol 3-phosphate; Pyrophosphate; LPA(16:0/0:0); Cytidine triphosphate; Palmityl-CoA; Dihydroxyacetone phosphate; Cytidine monophosphate; NADPH; NADP; hexadec-2-enoyl-CoA; palmitoyl-CoA; hydron; water; phosphate; PA(16:0/16:1(9Z)); CL(12:0/14:0/18:0/28:0); 1-MLCL(0:0/12:0/14:0/18:0); 2-MLCL(12:0/14:0/18:0/0:0); CDP-DG(12:0/14:0); CDP-DG(18:0/28:0); PA(12:0/14:0); PGP(16:0/16:0); PG(16:0/16:0); Glycerone phosphate